One subsystem of Enterobacter-Hormaechei (paromita98/RECONSTRUCTION-OF-GENOME-SCALE-METABOLIC-MODEL), a genome-scale metabolic model of Enterobacter hormaechei: 3 reactions.

1. D-Glucosyl-N-acylsphingosine glucohydrolase, EC 3.2.1.62
   H2O + Glucocerebroside => D-Glucose + Ceramide  (cytosol)

2. Glycosyl-N-acylsphingosine glycohydrolase, EC 3.2.1.62
   Ceramide + Sugar => H2O + Glycosyl-N-acylsphingosine  (cytosol)

3. D-Galactosyl-N-acylsphingosine galactohydrolase, EC 3.2.1.62
   H2O + Cerebroside => Galactose + Ceramide  (cytosol)

Subsystem: daidzein conjugates interconversion